Alternate Carbon and Nitrogen source, Dipeptide Metabolism in an organism or community that the file does not name
Subsystem of P3_B3 (Mvgnu/glyclact), a genome-scale metabolic model of an organism or community that the file does not name. It holds 13 reactions and 1 gene.
The model file names no subsystems; reactions are grouped by the subsystem or pathway that their identifiers have in BiGG, VMH, KEGG or MetaCyc, so a group may be only a fragment of its pathway.

reaction | equation | compartment | EC | gene rule | PMID
Aminopeptidase  Ala His | L alaninylhistidine + H2O -> L-Alanine + L-Histidine | cytosol | - | KONNABIK_03291 | -
Aminopeptidase  Ala Leu | L alaninylleucine + H2O -> L-Alanine + L-Leucine | cytosol | - | KONNABIK_03291 | -
Hydrolysis of Leucylleucine in the small intestine for cellular uptake | H2O + Leucylleucine <-> 2 L-Leucine | cytosol | 3.4.13 | KONNABIK_03291 | -
Aminopeptidase  Ala Thr | L alaninylthreonine + H2O -> L-Alanine + L-Threonine | cytosol | - | KONNABIK_03291 | -
Aminopeptidase  Ala Trp | L alaninyltryptophan + H2O -> L-Alanine + L-Tryptophan | cytosol | - | KONNABIK_03291 | -
Aminopeptidase  Gly Gln | L glycinylglutamine + H2O -> L-Glutamine + Glycine | cytosol | - | KONNABIK_03291 | -
Aminopeptidase  Gly Glu | L glycinylglutamate + H2O -> L-Glutamate + Glycine | cytosol | - | KONNABIK_03291 | -
Aminopeptidase  Gly Met | L Glycinylmethionine + H2O -> Glycine + L-Methionine | cytosol | - | KONNABIK_03291 | -
Aminopeptidase  Gly Ser | L glycinylserine + H2O -> Glycine + L-Serine | cytosol | - | KONNABIK_03291 | -
Aminopeptidase  His Gly | H2O + L histidinylglycine -> Glycine + L-Histidine | cytosol | - | KONNABIK_03291 | -
Aminopeptidase  His His | H2O + L histidinylhistidine -> 2 L-Histidine | cytosol | - | KONNABIK_03291 | -
Hydrolysis of glycylycine for uptake | Glycylglycine + H2O -> 2 Glycine | cytosol | - | KONNABIK_03291 | -
Hydrolysis of glycylphenylalanine | Glycylphenylalanine + H2O -> Glycine + L-Phenylalanine | cytosol | 3.4.11.2 | KONNABIK_03291 | -